One subsystem of AGORA2 Mycobacterium abscessus 5S 1212, a genome-scale metabolic model of Mycobacterium abscessus 5S 1212, version 2.01: 12 reactions and 19 genes.
Reactions are grouped by the subsystem they have in other AGORA2 strains.

- 5-amino-1-(5-phospho-D-ribosyl)imidazole + H2O -> 4-Amino-5-hydroxymethyl-2-methylpyrimidine + glycolaldehyde + 0.5 O2 + phosphate in the cytoplasm. 4-amino-5-hydroxymethyl-2-methylpyrimidine synthetase, encoded by HJ86_RS09525.
- 4-Amino-5-hydroxymethyl-2-methylpyrimidine + ATP -> 4-Amino-2-methyl-5-phosphomethylpyrimidine + ADP + H+ in the cytoplasm. hydroxymethylpyrimidine kinase (ATP) (EC 2.7.1.49), encoded by HJ86_RS09520.
- 4-Amino-2-methyl-5-phosphomethylpyrimidine + ATP -> 2-Methyl-4-amino-5-hydroxymethylpyrimidine diphosphate + ADP in the cytoplasm. phosphomethylpyrimidine kinase (EC 2.7.4.7), encoded by 1001733.3.3269_18.peg.
- 2-Methyl-4-amino-5-hydroxymethylpyrimidine diphosphate + 4-Methyl-5-(2-phosphoethyl)-thiazole + H+ -> Diphosphate + Thiamin monophosphate in the cytoplasm. thiamine-phosphate diphosphorylase (EC 2.5.1.3), encoded by HJ86_RS09410.
- ATP + Thiamin monophosphate -> ADP + Thiamine diphosphate in the cytoplasm. thiamine-phosphate kinase (EC 2.7.4.16), encoded by HJ86_RS14610.
- 2-Methyl-4-amino-5-hydroxymethylpyrimidine diphosphate + 4-Methyl-5-[2-(phosphonooxy)ethyl]-1,3-thiazole-2-carboxylate + 2 H+ <-> CO2 + Diphosphate + Thiamin monophosphate in the cytoplasm. Thiamine-phosphate diphosphorylase, encoded by 1001733.3.3291_5.peg.
- 5-amino-1-(5-phospho-D-ribosyl)imidazole + H2O + NAD+ -> 4-Amino-2-methyl-5-phosphomethylpyrimidine + 2 Formate + 3 H+ + NADH in the cytoplasm. 4-amino-2-methyl-5-phosphomethylpyrimidine synthetase, no gene assigned.
- 5-amino-1-(5-phospho-D-ribosyl)imidazole + S-Adenosyl-L-methionine -> 4-Amino-2-methyl-5-phosphomethylpyrimidine + carbon monoxide + 5-Deoxyadenosine + Formate + 2 H+ + L-methionine in the cytoplasm. 4-amino-2-methyl-5-phosphomethylpyrimidine synthetase, encoded by 1001733.3.3268_16.peg.
- Glycine + O2 -> Hydrogen peroxide + Iminoglycine in the cytoplasm. Glycine oxidase (EC 1.4.3.19), encoded by 1001733.3.3290.peg.
- 1-deoxy-D-xylulose 5-phosphate + Iminoglycine + Thiocarboxy-[ThiS protein] <-> 2-[(2R,5Z)-2-Carboxy-4-methylthiazol-5(2H)-ylidene]ethyl phosphate + 2 H2O + H+ + [ThiS protein] in the cytoplasm. Thiazole synthase, encoded by 1001733.3.3288.peg.
- Glycine + H2O + O2 -> glyoxylate + Hydrogen peroxide + Ammonium in the cytoplasm. Glycine oxidase (EC 1.4.3.19, 1.4.3.3), encoded by HJ86_RS09415.
- ATP + L-cysteine + 1-deoxy-D-xylulose 5-phosphate + L-tyrosine -> 4-Hydroxy-benzyl alcohol + 4-Methyl-5-(2-phosphoethyl)-thiazole + L-alanine + AMP + CO2 + H2O + H+ + Diphosphate in the cytoplasm. thiazole phosphate synthesis, encoded by (HJ86_RS00390 or HJ86_RS05255 or HJ86_RS16790 or HJ86_RS00900 or HJ86_RS07360 or HJ86_RS14275) and unknown gene and HJ86_RS09425 and HJ86_RS13020 and HJ86_RS09420 and unknown gene.

Genes: HJ86_RS09525, 1001733.3.3268_16.peg, 1001733.3.3288.peg, 1001733.3.3290.peg, HJ86_RS09415, HJ86_RS09520, 1001733.3.3269_18.peg, HJ86_RS00390, HJ86_RS05255, HJ86_RS16790, HJ86_RS00900, HJ86_RS07360, HJ86_RS14275, HJ86_RS09425, HJ86_RS13020, HJ86_RS09420, HJ86_RS14610, HJ86_RS09410, 1001733.3.3291_5.peg

Subsystem: Thiamine metabolism